blankName (saracardoso/Metabolic_Models): Alanine, aspartate and glutamate metabolism
Organism: Homo sapiens
37 reactions and 37 genes.

1. MAR03822, EC 1.5.1.12
   1-pyrroline-5-carboxylate + 2 H2O + NAD+ → glutamate + H+ + NADH  (mitochondria)
   Genes: ALDH4A1 Closed in the default model.

2. MAR03802, EC 1.4.1.3
   AKG + 2 H+ + NADH + NH3 ⇌ glutamate + H2O + NAD+  (mitochondria)
   Genes: GLUD1 or GLUD2
   Evidence: PMID 11254391, 3377777

3. MAR03804, EC 1.4.1.3
   AKG + 2 H+ + NADPH + NH3 ⇌ glutamate + H2O + NADP+  (mitochondria)
   Genes: GLUD1 or GLUD2
   Evidence: PMID 11254391, 3377777

4. MAR04693, EC 2.6.1.19
   4-aminobutyrate + AKG ⇌ glutamate + succinate semialdehyde  (mitochondria)
   Genes: ABAT

5. MAR04287, EC 1.2.1.16
   H2O + NADP+ + succinate semialdehyde → 2 H+ + NADPH + succinate  (mitochondria)
   Genes: LDHA
   Evidence: PMID 4066712, 7814412

6. MAR04285, EC 1.2.1.24, 1.2.1.16
   H2O + NAD+ + succinate semialdehyde → 2 H+ + NADH + succinate  (mitochondria)
   Genes: ALDH5A1 or KIAA0319
   Evidence: PMID 3190233, 656447, 7616245, 7814412 Closed in the default model.

7. Formation of 4-Hydroxy-Butyrate, EC 2.3.1.9
   H+ + NADH + succinate semialdehyde → NAD+ + 4-Hydroxy-Butyrate  (mitochondria)
   Evidence: PMID 9553943, 3126356

8. MAR03862, EC 3.4.19.5
   asparagine + H2O → aspartate + H+ + NH3  (mitochondria)
   Genes: ASRGL1 or ASPG Closed in the default model.

9. MAR03827, EC 2.6.1.1
   AKG + aspartate → glutamate + OAA  (mitochondria)
   Genes: GOT2
   Evidence: PMID 3207426, 7499788, 7719646 Closed in the default model.

10. MAR08626
   acetyl-CoA + aspartate → CoA + H+ + N-acetyl-L-aspartate  (mitochondria)
   Genes: ASPNAT Closed in the default model.

11. MAR03870, EC 1.8.1.7
   GSSG + H+ + NADPH → 2 GSH + NADP+  (mitochondria)
   Genes: GSR
   Evidence: PMID 10708558, 10781871, 1154381, 12821209, 237922, 3003504, 31912, 4380255, 6170346, 8981046, 9621574

12. MAR03873, EC 6.3.4.16
   2 ATP + CO2 + H2O + NH3 → 2 ADP + carbamoyl-phosphate + 2 H+ + Pi  (mitochondria)
   Genes: CPS1
   Evidence: PMID 15897806, 175068, 2893372, 3886433, 4347313, 7248316 Closed in the default model.

13. MAR08654, EC 6.3.4.16
   2 ATP + HCO3- + NH3 → 2 ADP + carbamoyl-phosphate + H+ + Pi  (mitochondria)
   Genes: CPS1 Closed in the default model.

14. MAR03892, EC 3.5.1.2, 3.5.1.38
   glutamine + H2O → glutamate + H+ + NH3  (mitochondria)
   Genes: GLS
   Evidence: PMID 11015561, 11130979, 17267261, 6704422 Closed in the default model.

15. MAR04118, EC 1.8.1.7
   GSSG + H+ + NADPH → 2 GSH + NADP+  (cytosol)
   Genes: GSR
   Evidence: PMID 10708558, 10781871, 1154381, 12821209, 237922, 3003504, 31912, 4380255, 6170346, 8981046, 9621574

16. MAR06969, EC 3.5.1.15
   H2O + N-acetyl-L-asparagine → acetate + asparagine  (cytosol)
   Genes: ASPA or ACY3
   Evidence: PMID 10837925, 8252036 Closed in the default model.

17. MAR04172, EC 3.5.1.1, 3.5.1.38
   asparagine + H2O → aspartate + H+ + NH3  (cytosol)
   Genes: ASRGL1 or ASPG
   Evidence: PMID 4311065, 4894450 Closed in the default model.

18. MAR03811, EC 6.3.4.5
   aspartate + ATP + citrulline → AMP + argininosuccinate + H+ + PPi  (cytosol)
   Genes: ASS1
   Evidence: PMID 12055339, 518841, 6194510, 650761, 652976, 7776957 Closed in the default model.

19. MAR03813, EC 4.3.2.1
   arginine + fumarate ⇌ argininosuccinate  (cytosol)
   Genes: ASL or CRCP
   Evidence: PMID 11092456, 12055339

20. MAR03829, EC 2.6.1.1
   AKG + aspartate → glutamate + OAA  (cytosol)
   Genes: GOT1 or GOT1L1
   Evidence: PMID 3207426, 7499788, 7719646 Closed in the default model.

21. MAR03890, EC 6.3.1.2
   ATP + glutamate + NH3 → ADP + glutamine + Pi  (cytosol)
   Genes: GLUL or LGSN
   Evidence: PMID 11080211, 1356223, 14583610, 16213501, 7595668, 8838581, 9053810 Closed in the default model.

22. MAR09802, EC 3.5.1.2, 3.5.1.38
   glutamine + H2O → glutamate + H+ + NH3  (cytosol)
   Genes: GLS2
   Evidence: PMID 11015561, 11130979, 17267261, 6704422 Closed in the default model.

23. MAR04690, EC 4.1.1.15
   glutamate + H+ → 4-aminobutyrate + CO2  (cytosol)
   Genes: GAD1 or GAD2 Closed in the default model.

24. MAR06970, EC 2.6.1.2
   (S)-2-aminobutanoate + AKG ⇌ 2-oxobutyrate + glutamate  (cytosol)
   Genes: GPT
   Evidence: PMID 6820415

25. MAR03903, EC 6.3.5.4
   aspartate + ATP + glutamine + H2O → AMP + asparagine + glutamate + H+ + PPi  (cytosol)
   Genes: ASNS
   Evidence: PMID 4216348 Closed in the default model.

26. MAR04196, EC 2.6.1.15, 2.6.1.63
   glutamine + pyruvate → 2-oxoglutaramate + alanine  (cytosol)
   Genes: KYAT1
   Evidence: PMID 12850267, 1296212, 3003500, 4762917, 4797019, 4822504, 5059882 Closed in the default model.

27. MAR04114, EC 3.5.1.3
   2-oxoglutaramate + H2O → AKG + H+ + NH3  (cytosol)
   Genes: NIT2
   Evidence: PMID 3003502, 319948, 4436326, 5114531, 894284 Closed in the default model.

28. MAR03899, EC 2.6.1.2
   AKG + alanine → glutamate + pyruvate  (cytosol)
   Genes: GPT
   Evidence: PMID 15663181, 2088925, 454616 Closed in the default model.

29. MAR07642
   D-alanine ⇌ alanine  (cytosol)
   Genes: PLPBP

30. MAR03831, EC 4.3.1.1
   aspartate → fumarate + H+ + NH3  (cytosol)
   Genes: FH

31. MAR07641, EC 1.4.3.1
   D-aspartate + H2O + O2 → H+ + H2O2 + NH3 + OAA  (peroxisome)
   Genes: DDO

32. MAR08628, EC 3.5.1.15
   H2O + N-acetyl-L-aspartate → acetate + aspartate  (cytosol)
   Genes: ASPA or ACY3 Closed in the default model.

33. MAR03865, EC 2.6.1.1, 2.6.1.7
   3-sulfinoalanine + AKG + H+ → 3-sulfinylpyruvic acid + glutamate  (mitochondria)
   Genes: GOT2 Closed in the default model.

34. MAR04109, EC 2.6.1.2
   AKG + alanine → glutamate + pyruvate  (mitochondria)
   Genes: GPT2
   Evidence: PMID 15663181, 2088925, 454616 Closed in the default model.

35. MAR04197, EC 2.6.1.15, 2.6.1.63
   glutamine + pyruvate → 2-oxoglutaramate + alanine  (mitochondria)
   Genes: AADAT or KYAT3
   Evidence: PMID 12850267, 1296212, 3003500, 4762917, 4797019, 4822504, 5059882 Closed in the default model.

36. MAR04115, EC 3.5.1.3
   2-oxoglutaramate + H2O → AKG + H+ + NH3  (mitochondria)
   Genes: NIT2
   Evidence: PMID 3003502, 319948, 4436326, 5114531, 894284 Closed in the default model.

37. MAR06780, EC 2.6.1.5, 2.6.1.57, 2.6.1.1
   AKG + tyrosine → 4-hydroxyphenylpyruvate + glutamate  (mitochondria)
   Genes: GOT2 or TAT Closed in the default model.

Genes: GLUD1, GLUD2, ASS1, ASL, CRCP, ALDH4A1, GOT2, GOT1, GOT1L1, FH, ASRGL1, ASPG, GSR, CPS1, GLUL, LGSN, GLS, GLS2, GPT, ASNS, GPT2, NIT2, KYAT1, AADAT, KYAT3, LDHA, GAD1, GAD2, ABAT, TAT, ASPA, ACY3, DDO, PLPBP, ASPNAT, ALDH5A1, KIAA0319